One subsystem of Lactobacillus plantarum strain LZ206 (Tjmoutinho/Lactobacillus), a genome-scale metabolic model of Lactiplantibacillus plantarum: 46 reactions and 40 genes.
The model file names no subsystems; reactions are grouped by the subsystem or pathway that their identifiers have in BiGG, VMH, KEGG or MetaCyc, so a group may be only a fragment of its pathway.

- H2O + ATP → ADP + Phosphate + H+ in the cytosol. ATP phosphohydrolase (protein-secreting) (EC 3.6.1.15, 3.6.1.3, 3.6.1.5), encoded by 1590_._265_._peg_._1774 or 1590_._265_._peg_._2191.
- ATP + APS ⇌ ADP + 3-phosphoadenylylsulfate + H+ in the cytosol. ATP:adenylylsulfate 3'-phosphotransferase (EC 2.7.1.25), encoded by 1590_._265_._peg_._1331.
- H2O + Guanosine 3',5'-bis(diphosphate) → PPi + GDP in the cytosol. guanosine-3',5'-bis(diphosphate) 3'-diphosphohydrolase (EC 3.1.7.2), encoded by 1590_._265_._peg_._789.
- ATP + AMP + H+ ⇌ 2 ADP in the cytosol. ATP:AMP phosphotransferase (EC 2.7.4.3), encoded by 1590_._265_._peg_._1626.
- GTP + trdrd → H2O + dGTP + trdox in the cytosol. 2'-Deoxyguanosine 5'-triphosphate:oxydized-thioredoxin 2'-oxidoreductase (EC 1.17.4.2), encoded by 1590_._265_._peg_._3188 or 1590_._265_._peg_._3189.
- ATP + dGDP ⇌ ADP + dGTP in the cytosol. ATP:dGDP phosphotransferase (EC 2.7.4.6), encoded by 1590_._265_._peg_._2346.
- ATP + Deoxyguanosine ⇌ ADP + H+ + dGMP in the cytosol. ATP:deoxyguanosine 5'-phosphotransferase (EC 2.7.1.113), encoded by ((1590_._265_._peg_._1366 or 1590_._265_._peg_._1660) and (1590_._265_._peg_._1366 or 1590_._265_._peg_._1660)) or (1590_._265_._peg_._1366 or 1590_._265_._peg_._1660).
- ATP + H+ + dGMP ⇌ ADP + dGDP in the cytosol. ATP:(d)GMP phosphotransferase (EC 2.7.4.12, 2.7.4.8), encoded by 1590_._265_._peg_._1151 or 1590_._265_._peg_._1151.
- H2O + Adenosine ⇌ D-Ribose + Adenine in the cytosol. Adenosine ribohydrolase (EC 3.2.2.1, 3.2.2.7, 3.2.2.8), encoded by 1590_._265_._peg_._233.
- H2O + Xanthosine ⇌ D-Ribose + XAN in the cytosol. Xanthosine ribohydrolase (EC 3.2.2.1, 3.2.2.8), encoded by 1590_._265_._peg_._233.
- H2O + Inosine ⇌ D-Ribose + HYXN in the cytosol. Inosine ribohydrolase (EC 3.2.2.1, 3.2.2.2, 3.2.2.8), encoded by 1590_._265_._peg_._233.
- H2O + Guanosine ⇌ D-Ribose + Guanine in the cytosol. Guanosine ribohydrolase (EC 3.2.2.1, 3.2.2.8), encoded by 1590_._265_._peg_._233.
- PRPP + Guanine → PPi + H+ + GMP in the cytosol. GMP:diphosphate 5-phospho-alpha-D-ribosyltransferase (EC 2.4.2.22, 2.4.2.7, 2.4.2.8), encoded by 1590_._265_._peg_._2095.
- NADPH + 2 H+ + GMP → NADP + NH3 + IMP in the cytosol. inosine-5'-phosphate:NADP+ oxidoreductase (aminating) (EC 1.6.6.8, 1.7.1.7), encoded by 1590_._265_._peg_._2869.
- GTP + L-Aspartate + IMP → Phosphate + GDP + 2 H+ + Adenylosuccinate in the cytosol. IMP:L-aspartate ligase (GDP-forming) (EC 6.3.4.4), encoded by 1590_._265_._peg_._2870.
- Adenylosuccinate ⇌ AMP + Fumarate in the cytosol. N6-(1,2-dicarboxyethyl)AMP AMP-lyase (fumarate-forming) (EC 4.3.2.2), encoded by 1590_._265_._peg_._2871 or 1590_._265_._peg_._2871.
- SAICAR ⇌ H+ + Fumarate + AICAR in the cytosol. 1-(5'-Phosphoribosyl)-5-amino-4-(N-succinocarboxamide)-imidazole AMP-lyase (EC 4.3.2.2), encoded by 1590_._265_._peg_._2871 or 1590_._265_._peg_._2871.
- 10-Formyltetrahydrofolate + AICAR ⇌ Tetrahydrofolate + FAICAR in the cytosol. 10-Formyltetrahydrofolate:5'-phosphoribosyl-5-amino-4-imidazolecarboxamide formyltransferase (EC 2.1.2.3), encoded by 1590_._265_._peg_._132 and 1590_._265_._peg_._132.
- 10-Formyltetrahydrofolate + GAR ⇌ H+ + Tetrahydrofolate + N-Formyl-GAR in the cytosol. 10-Formyltetrahydrofolate:5'-phosphoribosylglycinamide formyltransferase (EC 2.1.2.2), encoded by 1590_._265_._peg_._131 or 1590_._265_._peg_._131.
- H2O + ATP + L-Glutamine + N-Formyl-GAR → ADP + Phosphate + L-Glutamate + H+ + 5'-Phosphoribosylformylglycinamidine in the cytosol. 5'-Phosphoribosylformylglycinamide:L-glutamine amido-ligase (ADP-forming) (EC 6.3.5.3), encoded by 1590_._265_._peg_._125 and 1590_._265_._peg_._126 and 1590_._265_._peg_._127.
- ATP + 5'-Phosphoribosylformylglycinamidine ⇌ ADP + Phosphate + H+ + AIR in the cytosol. 2-(Formamido)-N1-(5-phosphoribosyl)acetamidine cyclo-ligase (ADP-forming) (EC 6.3.3.1), encoded by 1590_._265_._peg_._130 or 1590_._265_._peg_._130.
- H2O + IMP ⇌ FAICAR in the cytosol. IMP 1,2-hydrolase (decyclizing) (EC 2.1.2.3, 3.5.4.10), encoded by 1590_._265_._peg_._132 and 1590_._265_._peg_._132.
- H2O + NAD + IMP ⇌ NADH + H+ + XMP in the cytosol. IMP:NAD+ oxidoreductase (EC 1.1.1.205), encoded by 1590_._265_._peg_._2939.
- ATP + H+ + GMP ⇌ ADP + GDP in the cytosol. ATP:GMP phosphotransferase (EC 2.7.4.8), encoded by 1590_._265_._peg_._1151 or 1590_._265_._peg_._1151.
- PRPP + HYXN → PPi + H+ + IMP in the cytosol. IMP:diphosphate phospho-D-ribosyltransferase (EC 2.4.2.8), encoded by 1590_._265_._peg_._2095.
- PRPP + XAN → PPi + H+ + XMP in the cytosol. XMP:pyrophosphate phosphoribosyltransferase (EC 2.4.2.22, 2.4.2.8), encoded by 1590_._265_._peg_._2095 or 1590_._265_._peg_._1547.
- H2O + H+ + Adenine → NH3 + HYXN in the cytosol. Adenine aminohydrolase (EC 3.5.4.2), encoded by 1590_._265_._peg_._2810.
- PRPP + Adenine → PPi + AMP + H+ in the cytosol. AMP:diphosphate phospho-D-ribosyltransferase (EC 2.4.2.7, 2.4.2.8), encoded by 1590_._265_._peg_._1406 or 1590_._265_._peg_._656.
- H2O + L-Glutamine + PRPP → PPi + L-Glutamate + H+ + 5-Phosphoribosylamine in the cytosol. 5-phosphoribosylamine:diphosphate phospho-alpha-D-ribosyltransferase (glutamate-amidating) (EC 2.4.2.14), encoded by 1590_._265_._peg_._128 or 1590_._265_._peg_._1106.
- ATP + Glycine + 5-Phosphoribosylamine → ADP + Phosphate + H+ + GAR in the cytosol. 5-Phospho-D-ribosylamine:glycine ligase (ADP-forming) (EC 6.3.4.13), encoded by 1590_._265_._peg_._133.
- ATP + GDP ⇌ ADP + GTP in the cytosol. ATP:GDP phosphotransferase (EC 2.7.4.6), encoded by 1590_._265_._peg_._2346.
- ATP + L-Aspartate + 5'-Phosphoribosyl-4-carboxy-5-aminoimidazole → ADP + Phosphate + H+ + SAICAR in the cytosol. 1-(5-Phosphoribosyl)-5-amino-4-carboxyimidazole:L-aspartate ligase (ADP-forming) (EC 6.3.2.6), encoded by 1590_._265_._peg_._124 or 1590_._265_._peg_._130.
- ATP + IDP ⇌ ADP + ITP in the cytosol. ATP:IDP phosphotransferase (EC 2.7.4.6), encoded by 1590_._265_._peg_._2346.
- H2O + ADPribose → AMP + 2 H+ + ribose-5-phosphate in the cytosol. ADPribose ribophosphohydrolase (EC 3.6.1.-, 3.6.1.13, 3.6.1.21), encoded by 1590_._265_._peg_._571.
- ATP + Deoxyadenosine ⇌ ADP + H+ + dAMP in the cytosol. ATP:deoxyadenosine 5'-phosphotransferase (EC 2.7.1.76), encoded by (1590_._265_._peg_._1366 or 1590_._265_._peg_._1660) and (1590_._265_._peg_._1366 or 1590_._265_._peg_._1660).
- ATP + H+ + dAMP ⇌ ADP + dADP in the cytosol. ATP:dAMP phosphotransferase (EC 2.7.4.11, 2.7.4.3), encoded by 1590_._265_._peg_._1626.
- ATP + dADP ⇌ ADP + dATP in the cytosol. ATP:dADP phosphotransferase (EC 2.7.4.6), encoded by 1590_._265_._peg_._2346.
- ADP + trdrd → H2O + dADP + trdox in the cytosol. 2'-Deoxyadenosine 5'-diphosphate:oxidized-thioredoxin 2'-oxidoreductase (EC 1.17.4.1), encoded by 1590_._265_._peg_._170 and 1590_._265_._peg_._1967 and 1590_._265_._peg_._1968.
- ATP + GTP ⇌ AMP + 2 H+ + Guanosine 5'-triphosphate,3'-diphosphate in the cytosol. ATP:GTP 3'-diphosphotransferase (EC 2.7.6.5), encoded by 1590_._265_._peg_._789 or (1590_._265_._peg_._2296 or 1590_._265_._peg_._539).
- H2O + 2',3'-Cyclic AMP → H+ + 3'-AMP in the cytosol. 2',3'-Cyclic AMP 3'-nucleotidohydrolase (EC 3.1.4.16), encoded by 1590_._265_._peg_._2770.
- H2O + 2',3'-Cyclic GMP → H+ + Gp in the cytosol. 2',3'-Cyclic GMP 3'-nucleotidohydrolase (EC 3.1.4.16), encoded by 1590_._265_._peg_._2770.
- ATP + Adenosine ⇌ ADP + AMP + H+ in the cytosol. ATP:adenosine 5'-phosphotransferase (EC 2.7.1.20, 2.7.1.74), encoded by 1590_._265_._peg_._1242.
- GDP + trdrd → H2O + dGDP + trdox in the cytosol. 2'-Deoxyguanosine 5'-diphosphate:oxidized-thioredoxin 2'-oxidoreductase (EC 1.17.4.1), encoded by 1590_._265_._peg_._170 and 1590_._265_._peg_._1967 and 1590_._265_._peg_._1968.
- H2O + 5-Hydroxyisourate → H+ + 5-Hydroxy-2-oxo-4-ureido-2,5-dihydro-1H-imidazole-5-carboxylate in the cytosol. 5-Hydroxyisourate amidohydrolase (EC 3.5.2.17), encoded by 1590_._265_._peg_._145.
- 5-Hydroxy-2-oxo-4-ureido-2,5-dihydro-1H-imidazole-5-carboxylate → CO2 + (R)-Allantoin in the cytosol. rxn04457, no gene assigned.
- ATP + trdrd → H2O + dATP + trdox in the cytosol. 2'-Deoxyadenosine 5'-triphosphate:oxydized-thioredoxin 2'-oxidoreductase (EC 1.17.4.2), encoded by 1590_._265_._peg_._3188 or 1590_._265_._peg_._3189.

Subsystem: Purine metabolism